Path2Models BMID000000140398: Methane metabolism
Organism: Spirochaeta thermophila (strain ATCC 49972 / DSM 6192 / RI 19.B1)
20 reactions and 32 genes.
The model assigns no subsystems; reactions are grouped by the KEGG pathway of their KEGG reaction, so a group may be only a fragment of its pathway. Arrows are two-way because the pipeline did not curate directions.

- D-fructofuranose 1,6-bisphosphate(4-) ⇌ D-glyceraldehyde 3-phosphate + glycerone phosphate in the intracellular. D-fructose-1,6-bisphosphate D-glyceraldehyde-3-phosphate-lyase (glycerone-phosphate-forming) (EC 4.1.2.13), encoded by STHERM_c07850 or MetaCyc_GI3Y_785_MONOMER.
- H(+) + D-fructofuranose 1,6-bisphosphate(4-) + ADP ⇌ ATP + beta-D-fructofuranose 6-phosphate(2-) in the intracellular. ATP:D-fructose-6-phosphate 1-phosphotransferase (EC 2.7.1.11), encoded by STHERM_c00290 or STHERM_c02570 or STHERM_c02670 or MetaCyc_GI3Y_29_MONOMER.
- H2O + D-fructofuranose 1,6-bisphosphate(4-) ⇌ beta-D-fructofuranose 6-phosphate(2-) + phosphate in the intracellular. D-Fructose-1,6-bisphosphate 1-phosphohydrolase (EC 3.1.3.11), encoded by STHERM_c00290 or STHERM_c02570 or STHERM_c02670.
- 2-oxoglutarate + O-phospho-L-serine ⇌ 3-phospho-hydroxypyruvate + L-glutamate in the intracellular. 3-Phosphoserine:2-oxoglutarate aminotransferase (EC 2.6.1.52), encoded by STHERM_c01500.
- H(+) + NADH(2-) + 3-phospho-hydroxypyruvate ⇌ 3-phospho-D-glycerate + NAD(+) in the intracellular. 3-Phospho-D-glycerate:NAD+ 2-oxidoreductase (EC 1.1.1.95), encoded by STHERM_c01490 or STHERM_c04240.
- 3-phospho-D-glycerate ⇌ 2-phospho-D-glycerate in the intracellular. 2-Phospho-D-glycerate 2,3-phosphomutase (EC 5.4.2.1, 5.4.2.4), encoded by STHERM_c04770 or MetaCyc_GI3Y_477_MONOMER.
- H2O + phosphoenolpyruvate ⇌ 2-phospho-D-glycerate in the intracellular. 2-phospho-D-glycerate hydro-lyase (phosphoenolpyruvate-forming) (EC 4.2.1.11), encoded by STHERM_c20080 or MetaCyc_GI3Y_2007_MONOMER.
- H(+) + NADH(2-) + 3-hydroxypyruvate ⇌ D-glycerate + NAD(+) in the intracellular. D-Glycerate:NAD+ 2-oxidoreductase (EC 1.1.1.26, 1.1.1.29, 1.1.1.79, 1.1.1.81), encoded by STHERM_c19830.
- H(+) + NADH(2-) + oxaloacetate ⇌ NAD(+) + (S)-malate in the intracellular. (S)-malate:NAD+ oxidoreductase (EC 1.1.1.299, 1.1.1.37, 1.1.1.38), encoded by MetaCyc_GI3Y_218_MONOMER.
- H2O + O-phospho-L-serine ⇌ L-serine + phosphate in the intracellular. O-phospho-L-serine phosphohydrolase (EC 3.1.3.2, 3.1.3.26, 3.1.3.3, 3.1.3.8), encoded by STHERM_c21790.
- (6R)-5,10-methylenetetrahydrofolate + H2O + glycine ⇌ L-serine + (6S)-5,6,7,8-tetrahydrofolate in the intracellular. 5,10-Methylenetetrahydrofolate:glycine hydroxymethyltransferase (EC 2.1.2.1), encoded by STHERM_c01700 or MetaCyc_GI3Y_170_MONOMER.
- H2O + glycine + 5,10-methylenetetrahydromethanopterin(3-) ⇌ L-serine + 5,6,7,8-tetrahydromethanopterin(3-) in the intracellular. 5,10-methylenetetrahydromethanopterin:glycine hydroxymethyltransferase (EC 2.1.2.-, 2.1.2.1), encoded by STHERM_c01700.
- H(+) + acetyl-CoA(4-) + 5,6,7,8-tetrahydromethanopterin(3-) ⇌ CoA + 5-methyl-5,6,7,8-tetrahydromethanopterin + carbon monoxide(1+) in the intracellular. carbon monoxide dehydrogenase/acetyl-CoA synthase (CODH/ACS) (EC 1.2.7.4, 1.2.99.2, 2.1.1.245, 2.3.1.-, 2.3.1.169), encoded by STHERM_c08110.
- CO(2) + reduced ferredoxin ⇌ oxidized ferredoxin + H2O + carbon monoxide(1+) in the intracellular. carbon-monoxide,water:ferredoxin oxidoreductase (EC 1.2.7.4), encoded by STHERM_c08110.
- H(+) + CO(2) + reduced ferredoxin + acetyl-CoA(4-) ⇌ CoA + oxidized ferredoxin + pyruvate in the intracellular. pyruvate:ferredoxin 2-oxidoreductase (CoA-acetylating) (EC 1.2.7.-, 1.2.7.1), encoded by STHERM_c08240 or STHERM_c14890 or STHERM_c19600 or STHERM_c19610 or STHERM_c19620 or STHERM_c16630.
- H2O + pyruvate + ATP ⇌ 2 H(+) + AMP + phosphoenolpyruvate + phosphate in the intracellular. ATP:pyruvate,water phosphotransferase (EC 2.7.9.2), encoded by STHERM_c01140 or MetaCyc_GI3Y_457_MONOMER.
- H(+) + oxaloacetate + phosphate ⇌ CO(2) + H2O + phosphoenolpyruvate in the intracellular. phosphate:oxaloacetate carboxy-lyase (adding phosphate;phosphoenolpyruvate-forming) (EC 4.1.1.31), encoded by STHERM_c21600.
- L-serine + glyoxylate ⇌ glycine + 3-hydroxypyruvate in the intracellular. L-Serine:glyoxylate aminotransferase (EC 2.6.1.45), encoded by STHERM_c01700.
- CoA + acetyl phosphate(2-) ⇌ acetyl-CoA(4-) + phosphate in the intracellular. acetyl-CoA:phosphate acetyltransferase (EC 2.3.1.8), encoded by STHERM_c08690 or MetaCyc_GI3Y_869_MONOMER.
- acetyl phosphate(2-) + ADP ⇌ acetate + ATP in the intracellular. ATP:acetate phosphotransferase (EC 2.7.2.1, 2.7.2.15), encoded by STHERM_c18290 or MetaCyc_GI3Y_1828_MONOMER.

Genes: STHERM_c07850, MetaCyc_GI3Y_785_MONOMER, STHERM_c20080, MetaCyc_GI3Y_2007_MONOMER, STHERM_c04770, MetaCyc_GI3Y_477_MONOMER, STHERM_c00290, STHERM_c02570, STHERM_c02670, MetaCyc_GI3Y_29_MONOMER, STHERM_c01490, STHERM_c04240, STHERM_c01500, STHERM_c21790, STHERM_c01700, MetaCyc_GI3Y_170_MONOMER, STHERM_c19830, STHERM_c08690, MetaCyc_GI3Y_869_MONOMER, STHERM_c18290, MetaCyc_GI3Y_1828_MONOMER, STHERM_c08110, STHERM_c08240, STHERM_c14890, STHERM_c19600, STHERM_c19610, STHERM_c19620, STHERM_c16630, STHERM_c21600, STHERM_c01140, MetaCyc_GI3Y_457_MONOMER, MetaCyc_GI3Y_218_MONOMER